C5-Branched dibasic acid metabolism - Arthrobacter sp. PAMC 25486
KEGG pathway arm00660
Organism: Arthrobacter sp. PAMC 25486 (Prokaryotes > Bacteria > Actinomycetota > Arthrobacter)
Genes are placed on KEGG's reference pathway by orthology. The organism may not use every step.
Class: Metabolism > Carbohydrate metabolism

Isoleucine biosynthesis, pyruvate => 2-oxobutanoate (module M00535, partly present)
1) Pyruvate => (R)-2-Methylmalate. Reaction R07399. No gene is listed for this step.
2) (R)-2-Methylmalate <=> 2-Methylmaleate. (R)-2-Methylmalate <=> 2-Methylmaleate + H2O (R03896, EC 4.2.1.35). Catalysed by 3-isopropylmalate/(R)-2-methylmalate dehydratase large subunit: ART_1302; 3-isopropylmalate/(R)-2-methylmalate dehydratase small subunit: ART_1301.
3) 2-Methylmaleate <=> D-erythro-3-Methylmalate. 2-Methylmaleate + H2O <=> D-erythro-3-Methylmalate (R03898, EC 4.2.1.35). Catalysed by 3-isopropylmalate/(R)-2-methylmalate dehydratase large subunit: ART_1302; 3-isopropylmalate/(R)-2-methylmalate dehydratase small subunit: ART_1301.
4) D-erythro-3-Methylmalate <=> 2-Oxobutanoate. 2-Oxobutanoate + CO2 + NADH + H+ <=> D-erythro-3-Methylmalate + NAD+ (R00994, EC 1.1.1.85). Catalysed by 3-isopropylmalate dehydrogenase: ART_1333.

Further reactions
  Pyruvate => Parapyruvate. Parapyruvate <=> 2 Pyruvate (R00008, EC 4.1.3.17). Catalysed by 4-hydroxy-4-methyl-2-oxoglutarate aldolase: ART_0593, ART_2661.
  Pyruvate => (S)-2-Acetolactate. (S)-2-Acetolactate + CO2 <=> 2 Pyruvate (R00226, EC 2.2.1.6). Catalysed by acetolactate synthase I/II/III large subunit: ART_1370, ART_2657, ART_3581, ART_3769; acetolactate synthase I/III small subunit: ART_1369.
  Itaconate <=> Itaconyl-CoA. ATP + Itaconate + CoA <=> ADP + Orthophosphate + Itaconyl-CoA (R02404, EC 6.2.1.5). Catalysed by succinyl-CoA synthetase alpha subunit: ART_3749; succinyl-CoA synthetase beta subunit: ART_3748.

Compounds on the reference map, across all species
Pyruvate; Acetyl-CoA; L-Glutamate; 2-Oxoglutarate; Acetate; Glyoxylate; Propanoyl-CoA; 2-Oxobutanoate; cis-Aconitate; Itaconate; Itaconyl-CoA; 4-Methylene-L-glutamate; (R)-Acetoin; (3S)-Citramalyl-CoA; 4-Methylene-L-glutamine; Mesaconate; 2-Methylmaleate; trans-Aconitate; (R)-2-Methylmalate; (S)-2-Methylmalate; 2-Hydroxyglutarate; Propanoyl phosphate; L-threo-3-Methylaspartate; (S)-2-Acetolactate; L-erythro-3-Methylmalyl-CoA; 2-Methylfumaryl-CoA; L-threo-3-Methylmalate; Methyloxaloacetate; D-threo-3-Methylmalate; D-erythro-3-Methylmalate; Parapyruvate; 4-Hydroxy-4-methylglutamate; 4-Methylene-2-oxoglutarate; 4-Methyl-L-glutamate; 2-Hydroxyparaconate

Related pathways
  Glycolysis / Gluconeogenesis; Citrate cycle (TCA cycle); Alanine, aspartate and glutamate metabolism; Valine, leucine and isoleucine biosynthesis; Pyruvate metabolism; Propanoate metabolism; Nicotinate and nicotinamide metabolism
